One subsystem of KBase model GCF_000017545.1, a genome-scale metabolic model of Fervidobacterium nodosum Rt17-B1: 5 reactions and 2 genes.
The model file names no subsystems; reactions are grouped by the subsystem or pathway that their identifiers have in BiGG, VMH, KEGG or MetaCyc, so a group may be only a fragment of its pathway.

reaction | equation | compartment | EC | gene rule | PMID
dTTP:alpha-D-glucose-1-phosphate thymidylyltransferase | Glucose-1-phosphate + TTP ⇌ PPi + dTDPglucose | cytosol | 2.7.7.24 | FNOD_RS07565 | -
dTDPglucose 4,6-hydro-lyase | dTDPglucose → H2O + dTDP-4-oxo-6-deoxy-D-glucose | cytosol | 4.2.1.46 | - | -
dTDP-4-dehydro-6-deoxy-D-glucose 3,5-epimerase | dTDP-4-oxo-6-deoxy-D-glucose → dTDP-4-oxo-L-rhamnose | cytosol | 5.1.3.13 | - | -
dTDP-6-deoxy-L-mannose:NADP+ 4-oxidoreductase | NADPH + H+ + dTDP-4-oxo-L-rhamnose → NADP + dTDP-rhamnose | cytosol | 1.1.1.133 | - | -
ATP:D-glucose 6-phosphotransferase | ATP + D-Glucose ⇌ ADP + H+ + D-glucose-6-phosphate | cytosol | 2.7.1.1, 2.7.1.2 | FNOD_RS00475 | -

Genes: FNOD_RS07565, FNOD_RS00475

Subsystem: Streptomycin biosynthesis